One subsystem of AGORA2 Escherichia coli MP021552 8, a genome-scale metabolic model of Escherichia coli MP021552 8, version 2.01: 29 reactions and 49 genes.

reaction | equation | compartment | EC | gene rule | PMID
2-dehydro-3-deoxy-D-pentonate aldolase | 2-Dehydro-3-deoxy-L-pentonate ⇌ glycolaldehyde + Pyruvate | cytosol | - | WP_001198699.1 | -
2-Dehydro-3-deoxy-D-fuconate glycolaldehyde | 2-Dehydro-3-deoxy-D-fuconate ⇌ (R)-lactaldehyde + Pyruvate | cytosol | - | WP_001198699.1 | -
lacaldehyde reductase (R-propane-1,2-diol forming) | H+ + (R)-lactaldehyde + NADH ⇌ (R)-propane-1,2-diol + NAD+ | cytosol | 1.1.1.77 | ECMP0215528_RS15945 or WP_000013588.1 | -
arabinose-5-phosphate isomerase | D-ribulose 5-phosphate(2-) ⇌ D-Arabinose 5-phosphate | cytosol | 5.3.1.13 | ECMP0215528_RS18130 or ECMP0215528_RS16175 | -
ATP:D-arabinose 5-phosphotransferase | D-Arabinose + ATP ⇌ ADP + D-Arabinose 5-phosphate + H+ | cytosol | - | ECMP0215528_RS20825 | -
altronate hydrolase | D-Altronate → 2-Dehydro-3-deoxy-D-gluconate + H2O | cytosol | 4.2.1.7 | WP_001199352.1 or ECMP0215528_RS17590 | -
2-dehydro-3-deoxygluconokinase | 2-Dehydro-3-deoxy-D-gluconate + ATP → 2-Dehydro-3-deoxy-D-gluconate 6-phosphate + ADP + H+ | cytosol | 2.7.1.178, 2.7.1.45 | ECMP0215528_RS19890 | -
2-deoxy-D-gluconate 3-dehydrogenase | 2-Dehydro-3-deoxy-D-gluconate + NAD+ ⇌ 2,5-Diketo-3-deoxy-D-gluconate + H+ + NADH | cytosol | - | WP_000603518.1 or ECMP0215528_RS16170 | -
L-arabinose isomerase | L-arabinose ⇌ L-Ribulose | cytosol | 5.3.1.4 | (WP_000151734.1 or ECMP0215528_RS00545) or (ECMP0215528_RS11840 or WP_001170675.1 or ECMP0215528_RS09350) | -
2-deoxy-D-gluconate 3-dehydrogenase | 2-Deoxy-D-gluconate + NAD+ ⇌ 3-Dehydro-2-deoxy-D-gluconate + H+ + NADH | cytosol | - | WP_000603518.1 or ECMP0215528_RS16170 | -
D ribose aldose ketose isomerase | D-ribose ⇌ D-ribulose | cytosol | - | ECMP0215528_RS07555 | -
L-Galactono-1,4-lactone:oxygen 3-oxidoreductase | L-Galactono-1,4-lactone + O2 ⇌ L-ascorbate + Hydrogen peroxide + H+ | cytosol | - | WP_000853959.1 | -
D-Galactono-1,4-lactone hydroxyacylhydrolase | gamma-D-Galactonolactone + H2O ⇌ D-Galactonate + H+ | cytosol | - | WP_000635545.1 | -
ATP:D-galacturonate 1-phosphotransferase | ATP + D-Galacturonate ⇌ ADP + D-Galacturonate 1-phosphate | cytosol | - | WP_001295424.1 | -
glucuronate isomerase (D-glucuronate) | D-glucuronate ⇌ D-Fructuronate | cytosol | 5.3.1.12 | (WP_000187441.1 or ECMP0215528_RS17595) or WP_001374035.1 | -
Mannonate oxidoreductase | D-Mannonate + NAD+ ⇌ D-Fructuronate + H+ + NADH | cytosol | 1.1.1.57 | (WP_000848216.1 or WP_000527753.1 or ECMP0215528_RS08920 or ECMP0215528_RS25430) or WP_000208220.1 | -
glucuronate isomerase (D-galacturonate) | D-Galacturonate ⇌ D-Tagaturonate | cytosol | 5.3.1.12 | (ECMP0215528_RS17595 or WP_000187441.1) or WP_001374035.1 | -
tagaturonate reductase | D-Altronate + NAD+ ⇌ H+ + NADH + D-Tagaturonate | cytosol | 1.1.1.58 | ECMP0215528_RS08770 or WP_000854624.1 | -
3-keto-L-gulonate 6-phosphate decarboxylase | 3-keto-L-gulonate-6-phosphate + H+ → CO2 + L-Xylulose 5-phosphate | cytosol | 4.1.1.85 | ECMP0215528_RS23895 | -
L-ribulose-5-phosphate 3-epimerase | L-Ribulose 5-phosphate ⇌ L-Xylulose 5-phosphate | cytosol | 5.1.3.22, 5.-.-.- | 1116133.3.3853_38.peg or 1116133.3.4824_37.peg | -
D-mannonate hydrolyase | D-Mannonate → 2-Dehydro-3-deoxy-D-gluconate + H2O | cytosol | 4.2.1.8 | WP_000438591.1 or ECMP0215528_RS25425 | -
ATP:D-ribulose-5-phosphate 1-phosphotransferase | ATP + D-ribulose 5-phosphate(2-) ⇌ ADP + H+ + D-Ribulose 1,5-bisphosphate | cytosol | 2.7.1.19 | WP_001274680.1 or ECMP0215528_RS00160 | -
L-ribulose-phosphate 4-epimerase | L-Ribulose 5-phosphate ⇌ D-xylulose 5-phosphate(2-) | cytosol | 5.1.3.4 | ECMP0215528_RS00540 or WP_001375952.1 or WP_000888642.1 | -
Rhamnulokinase | ATP + L-xylulose ⇌ ADP + H+ + L-Xylulose 1-phosphate | cytosol | 2.7.1.5 | WP_000144072.1 or ECMP0215528_RS22100 | -
UDP-glucose 4,6-hydro-lyase (UDP-4-dehydro-6-deoxy-D-glucose-forming) | UDPglucose ⇌ H2O + UDP-4-dehydro-6-deoxy-D-glucose | cytosol | - | ECMP0215528_RS25425 or WP_000438591.1 | -
UDPglucoseNAD+ oxidoreductase | H2O + 2 NAD+ + UDPglucose ⇌ 3 H+ + 2 NADH + UDP-D-glucuronate | cytosol | 1.1.1.22 | ECMP0215528_RS11690 or WP_001471753.1 | -
xylose isomerase | aldehydo-D-xylose ⇌ D-xylulose | cytosol | 5.3.1.5 | (WP_001149581.1 or ECMP0215528_RS20115) or (ECMP0215528_RS22870 or WP_001375828.1) | -
3-Dehydro-L-gulonate:NAD+ 2-oxidoreductase | 3-dehydro-L-gulonate + NADP+ ⇌ (4R,5S)-4,5,6-trihydroxy-2,3-dioxohexanoate + H+ + NADPH | cytosol | 1.1.1.130 | ECMP0215528_RS20170 or ECMP0215528_RS20170 | -
2,3 dioxo-L-gulonate reductase | (4R,5S)-4,5,6-trihydroxy-2,3-dioxohexanoate + H+ + NADH → 3-dehydro-L-gulonate + NAD+ | cytosol | 1.1.1.- | ECMP0215528_RS20170 or ECMP0215528_RS20170 | -

Genes: WP_001198699.1, ECMP0215528_RS20170, ECMP0215528_RS18130, ECMP0215528_RS16175, WP_001199352.1, ECMP0215528_RS17590, ECMP0215528_RS20825, WP_000151734.1, ECMP0215528_RS00545, ECMP0215528_RS11840, WP_001170675.1, ECMP0215528_RS09350, ECMP0215528_RS19890, WP_000603518.1, ECMP0215528_RS16170, ECMP0215528_RS07555, WP_000853959.1, WP_000635545.1, WP_001295424.1, WP_000187441.1, ECMP0215528_RS17595, WP_001374035.1, ECMP0215528_RS23895, ECMP0215528_RS15945, WP_000013588.1, WP_000848216.1, WP_000527753.1, ECMP0215528_RS08920, ECMP0215528_RS25430, WP_000208220.1, WP_000438591.1, ECMP0215528_RS25425, WP_001274680.1, ECMP0215528_RS00160, 1116133.3.3853_38.peg, 1116133.3.4824_37.peg, ECMP0215528_RS00540, WP_001375952.1, WP_000888642.1, WP_000144072.1, ECMP0215528_RS22100, ECMP0215528_RS08770, WP_000854624.1, ECMP0215528_RS11690, WP_001471753.1, WP_001149581.1, ECMP0215528_RS20115, ECMP0215528_RS22870, WP_001375828.1

Subsystem: Pentose and glucuronate interconversions